ecYeastGEM_Osm (SysBioChalmers/workshops): Inositol phosphate metabolism (part 3 of 3)
Organism: Saccharomyces cerevisiae S288C
371 reactions and 22 genes.

- 0.00010028 prot_P42951 [cytoplasm] + pmet_r_2827 [cell envelope] -> H+ [cell envelope] + ADP [cell envelope] + 1-phosphatidyl-1D-myo-inositol 4-phosphate (1-18:1, 2-18:1) [cell envelope]. phosphatidylinositol 4-kinase (1-18:1, 2-18:1), cell envelope (No1), encoded by LSB6.
- ATP [cell envelope] + 1-phosphatidyl-1D-myo-inositol 4-phosphate (1-18:1, 2-18:1) [cell envelope] + 0.00015525 prot_P38994 [cytoplasm] -> H+ [cell envelope] + ADP [cell envelope] + 1-phosphatidyl-1D-myo-inositol 4,5-bisphosphate (1-18:1, 2-18:1) [cell envelope]. PI 4-P 5-kinase (1-18:1, 2-18:1), cell envelope (No1), encoded by MSS4.
- 1-phosphatidyl-1D-myo-inositol 4,5-bisphosphate (1-18:1, 2-18:1) + H2O -> pmet_r_3199 in the cell envelope. PI 4,5-P2 phosphatase (1-18:1, 2-18:1), cell envelope (arm), encoded by INP51 or INP52 or INP53.
- 2.5253e-05 prot_P40559 [cytoplasm] + pmet_r_3199 [cell envelope] -> 1-phosphatidyl-1D-myo-inositol 4-phosphate (1-18:1, 2-18:1) [cell envelope] + phosphate [cell envelope]. PI 4,5-P2 phosphatase (1-18:1, 2-18:1), cell envelope (No1), encoded by INP51.
- 1-phosphatidyl-1D-myo-inositol 4-phosphate (1-18:1, 2-18:1) + H2O -> pmet_r_3151 in the cell envelope. PI 4-P phosphatase (1-18:1, 2-18:1), cell envelope (arm), encoded by INP52 or INP53.
- 2.5253e-05 prot_P50942 [cytoplasm] + pmet_r_3151 [cell envelope] -> 1-phosphatidyl-1D-myo-inositol (1-18:1, 2-18:1) [cell envelope] + phosphate [cell envelope]. PI 4-P phosphatase (1-18:1, 2-18:1), cell envelope (No1), encoded by INP52.
- 2.5253e-05 prot_Q12271 [cytoplasm] + pmet_r_3151 [cell envelope] -> 1-phosphatidyl-1D-myo-inositol (1-18:1, 2-18:1) [cell envelope] + phosphate [cell envelope]. PI 4-P phosphatase (1-18:1, 2-18:1), cell envelope (No2), encoded by INP53.
- 2.5253e-05 prot_P50942 [cytoplasm] + pmet_r_3199 [cell envelope] -> 1-phosphatidyl-1D-myo-inositol 4-phosphate (1-18:1, 2-18:1) [cell envelope] + phosphate [cell envelope]. PI 4,5-P2 phosphatase (1-18:1, 2-18:1), cell envelope (No2), encoded by INP52.
- 2.5253e-05 prot_Q12271 [cytoplasm] + pmet_r_3199 [cell envelope] -> 1-phosphatidyl-1D-myo-inositol 4-phosphate (1-18:1, 2-18:1) [cell envelope] + phosphate [cell envelope]. PI 4,5-P2 phosphatase (1-18:1, 2-18:1), cell envelope (No3), encoded by INP53.
- 0.00010028 prot_P37297 [cytoplasm] + pmet_r_2827 [cell envelope] -> H+ [cell envelope] + ADP [cell envelope] + 1-phosphatidyl-1D-myo-inositol 4-phosphate (1-18:1, 2-18:1) [cell envelope]. phosphatidylinositol 4-kinase (1-18:1, 2-18:1), cell envelope (No2), encoded by STT4.
- 2.5253e-05 prot_Q12271 [cytoplasm] + pmet_r_3119 [cell envelope] -> 1-phosphatidyl-1D-myo-inositol (1-18:1, 2-18:1) [cell envelope] + phosphate [cell envelope]. PI 3-P phosphatase (1-18:1, 2-18:1), cell envelope (No2), encoded by INP53.
- 2.5253e-05 prot_Q12271 [cytoplasm] + pmet_r_3183 [cell envelope] -> phosphate [cell envelope] + 1-phosphatidyl-1D-myo-inositol 3-phosphate (1-18:1, 2-18:1) [cell envelope]. PI 3,5-P2 phosphatase (1-18:1, 2-18:1), cell envelope (No2), encoded by INP53.
- H2O + 1-phosphatidyl-1D-myo-inositol 3,5-bisphosphate (1-16:0, 2-16:1) -> pmet_r_3184 in the cytoplasm. PI 3,5-P2 phosphatase (1-16:0, 2-16:1), cytoplasm (arm), encoded by INP52 or INP53.
- 2.5253e-05 prot_P50942 + pmet_r_3184 -> phosphate + 1-phosphatidyl-1D-myo-inositol 3-phosphate (1-16:0, 2-16:1) in the cytoplasm. PI 3,5-P2 phosphatase (1-16:0, 2-16:1), cytoplasm (No1), encoded by INP52.
- H2O + 1-phosphatidyl-1D-myo-inositol 3-phosphate (1-16:0, 2-16:1) -> pmet_r_3120 in the cytoplasm. PI 3-P phosphatase (1-16:0, 2-16:1), cytoplasm (arm), encoded by YMR1 or INP52 or INP53.
- pmet_r_3120 + 3.3347e-07 prot_P47147 -> phosphate + 1-phosphatidyl-1D-myo-inositol (1-16:0, 2-16:1) in the cytoplasm. PI 3-P phosphatase (1-16:0, 2-16:1), cytoplasm (No1), encoded by YMR1.
- 2.5253e-05 prot_P50942 + pmet_r_3120 -> phosphate + 1-phosphatidyl-1D-myo-inositol (1-16:0, 2-16:1) in the cytoplasm. PI 3-P phosphatase (1-16:0, 2-16:1), cytoplasm (No2), encoded by INP52.
- 2.5253e-05 prot_Q12271 + pmet_r_3120 -> phosphate + 1-phosphatidyl-1D-myo-inositol (1-16:0, 2-16:1) in the cytoplasm. PI 3-P phosphatase (1-16:0, 2-16:1), cytoplasm (No3), encoded by INP53.
- 2.5253e-05 prot_Q12271 + pmet_r_3184 -> phosphate + 1-phosphatidyl-1D-myo-inositol 3-phosphate (1-16:0, 2-16:1) in the cytoplasm. PI 3,5-P2 phosphatase (1-16:0, 2-16:1), cytoplasm (No2), encoded by INP53.
- H2O + 1-phosphatidyl-1D-myo-inositol 3,5-bisphosphate (1-16:1, 2-16:1) -> pmet_r_3185 in the cytoplasm. PI 3,5-P2 phosphatase (1-16:1, 2-16:1), cytoplasm (arm), encoded by INP52 or INP53.
- 2.5253e-05 prot_P50942 + pmet_r_3185 -> phosphate + 1-phosphatidyl-1D-myo-inositol 3-phosphate (1-16:1, 2-16:1) in the cytoplasm. PI 3,5-P2 phosphatase (1-16:1, 2-16:1), cytoplasm (No1), encoded by INP52.
- H2O + 1-phosphatidyl-1D-myo-inositol 3-phosphate (1-16:1, 2-16:1) -> pmet_r_3121 in the cytoplasm. PI 3-P phosphatase (1-16:1, 2-16:1), cytoplasm (arm), encoded by YMR1 or INP52 or INP53.
- 3.3347e-07 prot_P47147 + pmet_r_3121 -> phosphate + 1-phosphatidyl-1D-myo-inositol (1-16:1, 2-16:1) in the cytoplasm. PI 3-P phosphatase (1-16:1, 2-16:1), cytoplasm (No1), encoded by YMR1.
- 2.5253e-05 prot_P50942 + pmet_r_3121 -> phosphate + 1-phosphatidyl-1D-myo-inositol (1-16:1, 2-16:1) in the cytoplasm. PI 3-P phosphatase (1-16:1, 2-16:1), cytoplasm (No2), encoded by INP52.
- 2.5253e-05 prot_Q12271 + pmet_r_3121 -> phosphate + 1-phosphatidyl-1D-myo-inositol (1-16:1, 2-16:1) in the cytoplasm. PI 3-P phosphatase (1-16:1, 2-16:1), cytoplasm (No3), encoded by INP53.
- 2.5253e-05 prot_Q12271 + pmet_r_3185 -> phosphate + 1-phosphatidyl-1D-myo-inositol 3-phosphate (1-16:1, 2-16:1) in the cytoplasm. PI 3,5-P2 phosphatase (1-16:1, 2-16:1), cytoplasm (No2), encoded by INP53.
- H2O + 1-phosphatidyl-1D-myo-inositol 3,5-bisphosphate (1-18:0, 2-16:1) -> pmet_r_3186 in the cytoplasm. PI 3,5-P2 phosphatase (1-18:0, 2-16:1), cytoplasm (arm), encoded by INP52 or INP53.
- 2.5253e-05 prot_P50942 + pmet_r_3186 -> phosphate + 1-phosphatidyl-1D-myo-inositol 3-phosphate (1-18:0, 2-16:1) in the cytoplasm. PI 3,5-P2 phosphatase (1-18:0, 2-16:1), cytoplasm (No1), encoded by INP52.
- H2O + 1-phosphatidyl-1D-myo-inositol 3-phosphate (1-18:0, 2-16:1) -> pmet_r_3122 in the cytoplasm. PI 3-P phosphatase (1-18:0, 2-16:1), cytoplasm (arm), encoded by YMR1 or INP52 or INP53.
- 3.3347e-07 prot_P47147 + pmet_r_3122 -> phosphate + 1-phosphatidyl-1D-myo-inositol (1-18:0, 2-16:1) in the cytoplasm. PI 3-P phosphatase (1-18:0, 2-16:1), cytoplasm (No1), encoded by YMR1.
- 2.5253e-05 prot_P50942 + pmet_r_3122 -> phosphate + 1-phosphatidyl-1D-myo-inositol (1-18:0, 2-16:1) in the cytoplasm. PI 3-P phosphatase (1-18:0, 2-16:1), cytoplasm (No2), encoded by INP52.
- 2.5253e-05 prot_Q12271 + pmet_r_3122 -> phosphate + 1-phosphatidyl-1D-myo-inositol (1-18:0, 2-16:1) in the cytoplasm. PI 3-P phosphatase (1-18:0, 2-16:1), cytoplasm (No3), encoded by INP53.
- 2.5253e-05 prot_Q12271 + pmet_r_3186 -> phosphate + 1-phosphatidyl-1D-myo-inositol 3-phosphate (1-18:0, 2-16:1) in the cytoplasm. PI 3,5-P2 phosphatase (1-18:0, 2-16:1), cytoplasm (No2), encoded by INP53.
- H2O + 1-phosphatidyl-1D-myo-inositol 3,5-bisphosphate (1-18:1, 2-16:1) -> pmet_r_3187 in the cytoplasm. PI 3,5-P2 phosphatase (1-18:1, 2-16:1), cytoplasm (arm), encoded by INP52 or INP53.
- 2.5253e-05 prot_P50942 + pmet_r_3187 -> phosphate + 1-phosphatidyl-1D-myo-inositol 3-phosphate (1-18:1, 2-16:1) in the cytoplasm. PI 3,5-P2 phosphatase (1-18:1, 2-16:1), cytoplasm (No1), encoded by INP52.
- H2O + 1-phosphatidyl-1D-myo-inositol 3-phosphate (1-18:1, 2-16:1) -> pmet_r_3123 in the cytoplasm. PI 3-P phosphatase (1-18:1, 2-16:1), cytoplasm (arm), encoded by YMR1 or INP52 or INP53.
- 3.3347e-07 prot_P47147 + pmet_r_3123 -> phosphate + 1-phosphatidyl-1D-myo-inositol (1-18:1, 2-16:1) in the cytoplasm. PI 3-P phosphatase (1-18:1, 2-16:1), cytoplasm (No1), encoded by YMR1.
- 2.5253e-05 prot_P50942 + pmet_r_3123 -> phosphate + 1-phosphatidyl-1D-myo-inositol (1-18:1, 2-16:1) in the cytoplasm. PI 3-P phosphatase (1-18:1, 2-16:1), cytoplasm (No2), encoded by INP52.
- 2.5253e-05 prot_Q12271 + pmet_r_3123 -> phosphate + 1-phosphatidyl-1D-myo-inositol (1-18:1, 2-16:1) in the cytoplasm. PI 3-P phosphatase (1-18:1, 2-16:1), cytoplasm (No3), encoded by INP53.
- 2.5253e-05 prot_Q12271 + pmet_r_3187 -> phosphate + 1-phosphatidyl-1D-myo-inositol 3-phosphate (1-18:1, 2-16:1) in the cytoplasm. PI 3,5-P2 phosphatase (1-18:1, 2-16:1), cytoplasm (No2), encoded by INP53.
- H2O + 1-phosphatidyl-1D-myo-inositol 3,5-bisphosphate (1-16:0, 2-18:1) -> pmet_r_3188 in the cytoplasm. PI 3,5-P2 phosphatase (1-16:0, 2-18:1), cytoplasm (arm), encoded by INP52 or INP53.
- 2.5253e-05 prot_P50942 + pmet_r_3188 -> phosphate + 1-phosphatidyl-1D-myo-inositol 3-phosphate (1-16:0, 2-18:1) in the cytoplasm. PI 3,5-P2 phosphatase (1-16:0, 2-18:1), cytoplasm (No1), encoded by INP52.
- H2O + 1-phosphatidyl-1D-myo-inositol 3-phosphate (1-16:0, 2-18:1) -> pmet_r_3124 in the cytoplasm. PI 3-P phosphatase (1-16:0, 2-18:1), cytoplasm (arm), encoded by YMR1 or INP52 or INP53.
- 3.3347e-07 prot_P47147 + pmet_r_3124 -> phosphate + 1-phosphatidyl-1D-myo-inositol (1-16:0, 2-18:1) in the cytoplasm. PI 3-P phosphatase (1-16:0, 2-18:1), cytoplasm (No1), encoded by YMR1.
- 2.5253e-05 prot_P50942 + pmet_r_3124 -> phosphate + 1-phosphatidyl-1D-myo-inositol (1-16:0, 2-18:1) in the cytoplasm. PI 3-P phosphatase (1-16:0, 2-18:1), cytoplasm (No2), encoded by INP52.
- 2.5253e-05 prot_Q12271 + pmet_r_3124 -> phosphate + 1-phosphatidyl-1D-myo-inositol (1-16:0, 2-18:1) in the cytoplasm. PI 3-P phosphatase (1-16:0, 2-18:1), cytoplasm (No3), encoded by INP53.
- 2.5253e-05 prot_Q12271 + pmet_r_3188 -> phosphate + 1-phosphatidyl-1D-myo-inositol 3-phosphate (1-16:0, 2-18:1) in the cytoplasm. PI 3,5-P2 phosphatase (1-16:0, 2-18:1), cytoplasm (No2), encoded by INP53.
- H2O + 1-phosphatidyl-1D-myo-inositol 3,5-bisphosphate (1-16:1, 2-18:1) -> pmet_r_3189 in the cytoplasm. PI 3,5-P2 phosphatase (1-16:1, 2-18:1), cytoplasm (arm), encoded by INP52 or INP53.
- 2.5253e-05 prot_P50942 + pmet_r_3189 -> phosphate + 1-phosphatidyl-1D-myo-inositol 3-phosphate (1-16:1, 2-18:1) in the cytoplasm. PI 3,5-P2 phosphatase (1-16:1, 2-18:1), cytoplasm (No1), encoded by INP52.
- H2O + 1-phosphatidyl-1D-myo-inositol 3-phosphate (1-16:1, 2-18:1) -> pmet_r_3125 in the cytoplasm. PI 3-P phosphatase (1-16:1, 2-18:1), cytoplasm (arm), encoded by YMR1 or INP52 or INP53.
- 3.3347e-07 prot_P47147 + pmet_r_3125 -> phosphate + 1-phosphatidyl-1D-myo-inositol (1-16:1, 2-18:1) in the cytoplasm. PI 3-P phosphatase (1-16:1, 2-18:1), cytoplasm (No1), encoded by YMR1.
- 2.5253e-05 prot_P50942 + pmet_r_3125 -> phosphate + 1-phosphatidyl-1D-myo-inositol (1-16:1, 2-18:1) in the cytoplasm. PI 3-P phosphatase (1-16:1, 2-18:1), cytoplasm (No2), encoded by INP52.
- 2.5253e-05 prot_Q12271 + pmet_r_3125 -> phosphate + 1-phosphatidyl-1D-myo-inositol (1-16:1, 2-18:1) in the cytoplasm. PI 3-P phosphatase (1-16:1, 2-18:1), cytoplasm (No3), encoded by INP53.
- 2.5253e-05 prot_Q12271 + pmet_r_3189 -> phosphate + 1-phosphatidyl-1D-myo-inositol 3-phosphate (1-16:1, 2-18:1) in the cytoplasm. PI 3,5-P2 phosphatase (1-16:1, 2-18:1), cytoplasm (No2), encoded by INP53.
- H2O + 1-phosphatidyl-1D-myo-inositol 3,5-bisphosphate (1-18:0, 2-18:1) -> pmet_r_3190 in the cytoplasm. PI 3,5-P2 phosphatase (1-18:0, 2-18:1), cytoplasm (arm), encoded by INP52 or INP53.
- 2.5253e-05 prot_P50942 + pmet_r_3190 -> phosphate + 1-phosphatidyl-1D-myo-inositol 3-phosphate (1-18:0, 2-18:1) in the cytoplasm. PI 3,5-P2 phosphatase (1-18:0, 2-18:1), cytoplasm (No1), encoded by INP52.
- H2O + 1-phosphatidyl-1D-myo-inositol 3-phosphate (1-18:0, 2-18:1) -> pmet_r_3126 in the cytoplasm. PI 3-P phosphatase (1-18:0, 2-18:1), cytoplasm (arm), encoded by YMR1 or INP52 or INP53.
- 3.3347e-07 prot_P47147 + pmet_r_3126 -> phosphate + 1-phosphatidyl-1D-myo-inositol (1-18:0, 2-18:1) in the cytoplasm. PI 3-P phosphatase (1-18:0, 2-18:1), cytoplasm (No1), encoded by YMR1.
- 2.5253e-05 prot_P50942 + pmet_r_3126 -> phosphate + 1-phosphatidyl-1D-myo-inositol (1-18:0, 2-18:1) in the cytoplasm. PI 3-P phosphatase (1-18:0, 2-18:1), cytoplasm (No2), encoded by INP52.
- 2.5253e-05 prot_Q12271 + pmet_r_3126 -> phosphate + 1-phosphatidyl-1D-myo-inositol (1-18:0, 2-18:1) in the cytoplasm. PI 3-P phosphatase (1-18:0, 2-18:1), cytoplasm (No3), encoded by INP53.
- 2.5253e-05 prot_Q12271 + pmet_r_3190 -> phosphate + 1-phosphatidyl-1D-myo-inositol 3-phosphate (1-18:0, 2-18:1) in the cytoplasm. PI 3,5-P2 phosphatase (1-18:0, 2-18:1), cytoplasm (No2), encoded by INP53.
- H2O + 1-phosphatidyl-1D-myo-inositol 3,5-bisphosphate (1-18:1, 2-18:1) -> pmet_r_3191 in the cytoplasm. PI 3,5-P2 phosphatase (1-18:1, 2-18:1), cytoplasm (arm), encoded by INP52 or INP53.
- 2.5253e-05 prot_P50942 + pmet_r_3191 -> phosphate + 1-phosphatidyl-1D-myo-inositol 3-phosphate (1-18:1, 2-18:1) in the cytoplasm. PI 3,5-P2 phosphatase (1-18:1, 2-18:1), cytoplasm (No1), encoded by INP52.
- H2O + 1-phosphatidyl-1D-myo-inositol 3-phosphate (1-18:1, 2-18:1) -> pmet_r_3127 in the cytoplasm. PI 3-P phosphatase (1-18:1, 2-18:1), cytoplasm (arm), encoded by YMR1 or INP52 or INP53.
- 3.3347e-07 prot_P47147 + pmet_r_3127 -> phosphate + 1-phosphatidyl-1D-myo-inositol (1-18:1, 2-18:1) in the cytoplasm. PI 3-P phosphatase (1-18:1, 2-18:1), cytoplasm (No1), encoded by YMR1.
- 2.5253e-05 prot_P50942 + pmet_r_3127 -> phosphate + 1-phosphatidyl-1D-myo-inositol (1-18:1, 2-18:1) in the cytoplasm. PI 3-P phosphatase (1-18:1, 2-18:1), cytoplasm (No2), encoded by INP52.
- 2.5253e-05 prot_Q12271 + pmet_r_3127 -> phosphate + 1-phosphatidyl-1D-myo-inositol (1-18:1, 2-18:1) in the cytoplasm. PI 3-P phosphatase (1-18:1, 2-18:1), cytoplasm (No3), encoded by INP53.
- 2.5253e-05 prot_Q12271 + pmet_r_3191 -> phosphate + 1-phosphatidyl-1D-myo-inositol 3-phosphate (1-18:1, 2-18:1) in the cytoplasm. PI 3,5-P2 phosphatase (1-18:1, 2-18:1), cytoplasm (No2), encoded by INP53.
- H2O + 1-phosphatidyl-1D-myo-inositol 4,5-bisphosphate (1-16:0, 2-16:1) -> pmet_r_3200 in the cytoplasm. PI 4,5-P2 phosphatase (1-16:0, 2-16:1), cytoplasm (arm), encoded by INP51 or INP52 or INP53.
- 2.5253e-05 prot_P40559 + pmet_r_3200 -> phosphate + 1-phosphatidyl-1D-myo-inositol 4-phosphate (1-16:0, 2-16:1) in the cytoplasm. PI 4,5-P2 phosphatase (1-16:0, 2-16:1), cytoplasm (No1), encoded by INP51.
- H2O + 1-phosphatidyl-1D-myo-inositol 4-phosphate (1-16:0, 2-16:1) -> pmet_r_3152 in the cytoplasm. PI 4-P phosphatase (1-16:0, 2-16:1), cytoplasm (arm), encoded by INP52 or INP53.
- 2.5253e-05 prot_P50942 + pmet_r_3152 -> phosphate + 1-phosphatidyl-1D-myo-inositol (1-16:0, 2-16:1) in the cytoplasm. PI 4-P phosphatase (1-16:0, 2-16:1), cytoplasm (No1), encoded by INP52.
- 2.5253e-05 prot_Q12271 + pmet_r_3152 -> phosphate + 1-phosphatidyl-1D-myo-inositol (1-16:0, 2-16:1) in the cytoplasm. PI 4-P phosphatase (1-16:0, 2-16:1), cytoplasm (No2), encoded by INP53.
- 2.5253e-05 prot_P50942 + pmet_r_3200 -> phosphate + 1-phosphatidyl-1D-myo-inositol 4-phosphate (1-16:0, 2-16:1) in the cytoplasm. PI 4,5-P2 phosphatase (1-16:0, 2-16:1), cytoplasm (No2), encoded by INP52.
- 2.5253e-05 prot_Q12271 + pmet_r_3200 -> phosphate + 1-phosphatidyl-1D-myo-inositol 4-phosphate (1-16:0, 2-16:1) in the cytoplasm. PI 4,5-P2 phosphatase (1-16:0, 2-16:1), cytoplasm (No3), encoded by INP53.
- H2O + 1-phosphatidyl-1D-myo-inositol 4,5-bisphosphate (1-16:1, 2-16:1) -> pmet_r_3201 in the cytoplasm. PI 4,5-P2 phosphatase (1-16:1, 2-16:1), cytoplasm (arm), encoded by INP51 or INP52 or INP53.
- 2.5253e-05 prot_P40559 + pmet_r_3201 -> phosphate + 1-phosphatidyl-1D-myo-inositol 4-phosphate (1-16:1, 2-16:1) in the cytoplasm. PI 4,5-P2 phosphatase (1-16:1, 2-16:1), cytoplasm (No1), encoded by INP51.
- H2O + 1-phosphatidyl-1D-myo-inositol 4-phosphate (1-16:1, 2-16:1) -> pmet_r_3153 in the cytoplasm. PI 4-P phosphatase (1-16:1, 2-16:1), cytoplasm (arm), encoded by INP52 or INP53.
- 2.5253e-05 prot_P50942 + pmet_r_3153 -> phosphate + 1-phosphatidyl-1D-myo-inositol (1-16:1, 2-16:1) in the cytoplasm. PI 4-P phosphatase (1-16:1, 2-16:1), cytoplasm (No1), encoded by INP52.
- 2.5253e-05 prot_Q12271 + pmet_r_3153 -> phosphate + 1-phosphatidyl-1D-myo-inositol (1-16:1, 2-16:1) in the cytoplasm. PI 4-P phosphatase (1-16:1, 2-16:1), cytoplasm (No2), encoded by INP53.
- 2.5253e-05 prot_P50942 + pmet_r_3201 -> phosphate + 1-phosphatidyl-1D-myo-inositol 4-phosphate (1-16:1, 2-16:1) in the cytoplasm. PI 4,5-P2 phosphatase (1-16:1, 2-16:1), cytoplasm (No2), encoded by INP52.
- 2.5253e-05 prot_Q12271 + pmet_r_3201 -> phosphate + 1-phosphatidyl-1D-myo-inositol 4-phosphate (1-16:1, 2-16:1) in the cytoplasm. PI 4,5-P2 phosphatase (1-16:1, 2-16:1), cytoplasm (No3), encoded by INP53.
- H2O + 1-phosphatidyl-1D-myo-inositol 4,5-bisphosphate (1-18:0, 2-16:1) -> pmet_r_3202 in the cytoplasm. PI 4,5-P2 phosphatase (1-18:0, 2-16:1), cytoplasm (arm), encoded by INP51 or INP52 or INP53.
- 2.5253e-05 prot_P40559 + pmet_r_3202 -> phosphate + 1-phosphatidyl-1D-myo-inositol 4-phosphate (1-18:0, 2-16:1) in the cytoplasm. PI 4,5-P2 phosphatase (1-18:0, 2-16:1), cytoplasm (No1), encoded by INP51.
- H2O + 1-phosphatidyl-1D-myo-inositol 4-phosphate (1-18:0, 2-16:1) -> pmet_r_3154 in the cytoplasm. PI 4-P phosphatase (1-18:0, 2-16:1), cytoplasm (arm), encoded by INP52 or INP53.
- 2.5253e-05 prot_P50942 + pmet_r_3154 -> phosphate + 1-phosphatidyl-1D-myo-inositol (1-18:0, 2-16:1) in the cytoplasm. PI 4-P phosphatase (1-18:0, 2-16:1), cytoplasm (No1), encoded by INP52.
- 2.5253e-05 prot_Q12271 + pmet_r_3154 -> phosphate + 1-phosphatidyl-1D-myo-inositol (1-18:0, 2-16:1) in the cytoplasm. PI 4-P phosphatase (1-18:0, 2-16:1), cytoplasm (No2), encoded by INP53.
- 2.5253e-05 prot_P50942 + pmet_r_3202 -> phosphate + 1-phosphatidyl-1D-myo-inositol 4-phosphate (1-18:0, 2-16:1) in the cytoplasm. PI 4,5-P2 phosphatase (1-18:0, 2-16:1), cytoplasm (No2), encoded by INP52.
- 2.5253e-05 prot_Q12271 + pmet_r_3202 -> phosphate + 1-phosphatidyl-1D-myo-inositol 4-phosphate (1-18:0, 2-16:1) in the cytoplasm. PI 4,5-P2 phosphatase (1-18:0, 2-16:1), cytoplasm (No3), encoded by INP53.
- H2O + 1-phosphatidyl-1D-myo-inositol 4,5-bisphosphate (1-18:1, 2-16:1) -> pmet_r_3203 in the cytoplasm. PI 4,5-P2 phosphatase (1-18:1, 2-16:1), cytoplasm (arm), encoded by INP51 or INP52 or INP53.
- 2.5253e-05 prot_P40559 + pmet_r_3203 -> phosphate + 1-phosphatidyl-1D-myo-inositol 4-phosphate (1-18:1, 2-16:1) in the cytoplasm. PI 4,5-P2 phosphatase (1-18:1, 2-16:1), cytoplasm (No1), encoded by INP51.
- H2O + 1-phosphatidyl-1D-myo-inositol 4-phosphate (1-18:1, 2-16:1) -> pmet_r_3155 in the cytoplasm. PI 4-P phosphatase (1-18:1, 2-16:1), cytoplasm (arm), encoded by INP52 or INP53.
- 2.5253e-05 prot_P50942 + pmet_r_3155 -> phosphate + 1-phosphatidyl-1D-myo-inositol (1-18:1, 2-16:1) in the cytoplasm. PI 4-P phosphatase (1-18:1, 2-16:1), cytoplasm (No1), encoded by INP52.
- 2.5253e-05 prot_Q12271 + pmet_r_3155 -> phosphate + 1-phosphatidyl-1D-myo-inositol (1-18:1, 2-16:1) in the cytoplasm. PI 4-P phosphatase (1-18:1, 2-16:1), cytoplasm (No2), encoded by INP53.
- 2.5253e-05 prot_P50942 + pmet_r_3203 -> phosphate + 1-phosphatidyl-1D-myo-inositol 4-phosphate (1-18:1, 2-16:1) in the cytoplasm. PI 4,5-P2 phosphatase (1-18:1, 2-16:1), cytoplasm (No2), encoded by INP52.
- 2.5253e-05 prot_Q12271 + pmet_r_3203 -> phosphate + 1-phosphatidyl-1D-myo-inositol 4-phosphate (1-18:1, 2-16:1) in the cytoplasm. PI 4,5-P2 phosphatase (1-18:1, 2-16:1), cytoplasm (No3), encoded by INP53.
- H2O + 1-phosphatidyl-1D-myo-inositol 4,5-bisphosphate (1-16:0, 2-18:1) -> pmet_r_3204 in the cytoplasm. PI 4,5-P2 phosphatase (1-16:0, 2-18:1), cytoplasm (arm), encoded by INP51 or INP52 or INP53.
- 2.5253e-05 prot_P40559 + pmet_r_3204 -> phosphate + 1-phosphatidyl-1D-myo-inositol 4-phosphate (1-16:0, 2-18:1) in the cytoplasm. PI 4,5-P2 phosphatase (1-16:0, 2-18:1), cytoplasm (No1), encoded by INP51.
- H2O + 1-phosphatidyl-1D-myo-inositol 4-phosphate (1-16:0, 2-18:1) -> pmet_r_3156 in the cytoplasm. PI 4-P phosphatase (1-16:0, 2-18:1), cytoplasm (arm), encoded by INP52 or INP53.
- 2.5253e-05 prot_P50942 + pmet_r_3156 -> phosphate + 1-phosphatidyl-1D-myo-inositol (1-16:0, 2-18:1) in the cytoplasm. PI 4-P phosphatase (1-16:0, 2-18:1), cytoplasm (No1), encoded by INP52.
- 2.5253e-05 prot_Q12271 + pmet_r_3156 -> phosphate + 1-phosphatidyl-1D-myo-inositol (1-16:0, 2-18:1) in the cytoplasm. PI 4-P phosphatase (1-16:0, 2-18:1), cytoplasm (No2), encoded by INP53.
- 2.5253e-05 prot_P50942 + pmet_r_3204 -> phosphate + 1-phosphatidyl-1D-myo-inositol 4-phosphate (1-16:0, 2-18:1) in the cytoplasm. PI 4,5-P2 phosphatase (1-16:0, 2-18:1), cytoplasm (No2), encoded by INP52.
- 2.5253e-05 prot_Q12271 + pmet_r_3204 -> phosphate + 1-phosphatidyl-1D-myo-inositol 4-phosphate (1-16:0, 2-18:1) in the cytoplasm. PI 4,5-P2 phosphatase (1-16:0, 2-18:1), cytoplasm (No3), encoded by INP53.
- H2O + 1-phosphatidyl-1D-myo-inositol 4,5-bisphosphate (1-16:1, 2-18:1) -> pmet_r_3205 in the cytoplasm. PI 4,5-P2 phosphatase (1-16:1, 2-18:1), cytoplasm (arm), encoded by INP51 or INP52 or INP53.
- 2.5253e-05 prot_P40559 + pmet_r_3205 -> phosphate + 1-phosphatidyl-1D-myo-inositol 4-phosphate (1-16:1, 2-18:1) in the cytoplasm. PI 4,5-P2 phosphatase (1-16:1, 2-18:1), cytoplasm (No1), encoded by INP51.
- H2O + 1-phosphatidyl-1D-myo-inositol 4-phosphate (1-16:1, 2-18:1) -> pmet_r_3157 in the cytoplasm. PI 4-P phosphatase (1-16:1, 2-18:1), cytoplasm (arm), encoded by INP52 or INP53.
- 2.5253e-05 prot_P50942 + pmet_r_3157 -> phosphate + 1-phosphatidyl-1D-myo-inositol (1-16:1, 2-18:1) in the cytoplasm. PI 4-P phosphatase (1-16:1, 2-18:1), cytoplasm (No1), encoded by INP52.
- 2.5253e-05 prot_Q12271 + pmet_r_3157 -> phosphate + 1-phosphatidyl-1D-myo-inositol (1-16:1, 2-18:1) in the cytoplasm. PI 4-P phosphatase (1-16:1, 2-18:1), cytoplasm (No2), encoded by INP53.
- 2.5253e-05 prot_P50942 + pmet_r_3205 -> phosphate + 1-phosphatidyl-1D-myo-inositol 4-phosphate (1-16:1, 2-18:1) in the cytoplasm. PI 4,5-P2 phosphatase (1-16:1, 2-18:1), cytoplasm (No2), encoded by INP52.
- 2.5253e-05 prot_Q12271 + pmet_r_3205 -> phosphate + 1-phosphatidyl-1D-myo-inositol 4-phosphate (1-16:1, 2-18:1) in the cytoplasm. PI 4,5-P2 phosphatase (1-16:1, 2-18:1), cytoplasm (No3), encoded by INP53.
- H2O + 1-phosphatidyl-1D-myo-inositol 4,5-bisphosphate (1-18:0, 2-18:1) -> pmet_r_3206 in the cytoplasm. PI 4,5-P2 phosphatase (1-18:0, 2-18:1), cytoplasm (arm), encoded by INP51 or INP52 or INP53.
- 2.5253e-05 prot_P40559 + pmet_r_3206 -> phosphate + 1-phosphatidyl-1D-myo-inositol 4-phosphate (1-18:0, 2-18:1) in the cytoplasm. PI 4,5-P2 phosphatase (1-18:0, 2-18:1), cytoplasm (No1), encoded by INP51.
- H2O + 1-phosphatidyl-1D-myo-inositol 4-phosphate (1-18:0, 2-18:1) -> pmet_r_3158 in the cytoplasm. PI 4-P phosphatase (1-18:0, 2-18:1), cytoplasm (arm), encoded by INP52 or INP53.
- 2.5253e-05 prot_P50942 + pmet_r_3158 -> phosphate + 1-phosphatidyl-1D-myo-inositol (1-18:0, 2-18:1) in the cytoplasm. PI 4-P phosphatase (1-18:0, 2-18:1), cytoplasm (No1), encoded by INP52.
- 2.5253e-05 prot_Q12271 + pmet_r_3158 -> phosphate + 1-phosphatidyl-1D-myo-inositol (1-18:0, 2-18:1) in the cytoplasm. PI 4-P phosphatase (1-18:0, 2-18:1), cytoplasm (No2), encoded by INP53.
- 2.5253e-05 prot_P50942 + pmet_r_3206 -> phosphate + 1-phosphatidyl-1D-myo-inositol 4-phosphate (1-18:0, 2-18:1) in the cytoplasm. PI 4,5-P2 phosphatase (1-18:0, 2-18:1), cytoplasm (No2), encoded by INP52.
- 2.5253e-05 prot_Q12271 + pmet_r_3206 -> phosphate + 1-phosphatidyl-1D-myo-inositol 4-phosphate (1-18:0, 2-18:1) in the cytoplasm. PI 4,5-P2 phosphatase (1-18:0, 2-18:1), cytoplasm (No3), encoded by INP53.
- H2O + 1-phosphatidyl-1D-myo-inositol 4,5-bisphosphate (1-18:1, 2-18:1) -> pmet_r_3207 in the cytoplasm. PI 4,5-P2 phosphatase (1-18:1, 2-18:1), cytoplasm (arm), encoded by INP51 or INP52 or INP53.
- 2.5253e-05 prot_P40559 + pmet_r_3207 -> phosphate + 1-phosphatidyl-1D-myo-inositol 4-phosphate (1-18:1, 2-18:1) in the cytoplasm. PI 4,5-P2 phosphatase (1-18:1, 2-18:1), cytoplasm (No1), encoded by INP51.
- H2O + 1-phosphatidyl-1D-myo-inositol 4-phosphate (1-18:1, 2-18:1) -> pmet_r_3159 in the cytoplasm. PI 4-P phosphatase (1-18:1, 2-18:1), cytoplasm (arm), encoded by INP52 or INP53.
- 2.5253e-05 prot_P50942 + pmet_r_3159 -> phosphate + 1-phosphatidyl-1D-myo-inositol (1-18:1, 2-18:1) in the cytoplasm. PI 4-P phosphatase (1-18:1, 2-18:1), cytoplasm (No1), encoded by INP52.
- 2.5253e-05 prot_Q12271 + pmet_r_3159 -> phosphate + 1-phosphatidyl-1D-myo-inositol (1-18:1, 2-18:1) in the cytoplasm. PI 4-P phosphatase (1-18:1, 2-18:1), cytoplasm (No2), encoded by INP53.
- 2.5253e-05 prot_P50942 + pmet_r_3207 -> phosphate + 1-phosphatidyl-1D-myo-inositol 4-phosphate (1-18:1, 2-18:1) in the cytoplasm. PI 4,5-P2 phosphatase (1-18:1, 2-18:1), cytoplasm (No2), encoded by INP52.
- 2.5253e-05 prot_Q12271 + pmet_r_3207 -> phosphate + 1-phosphatidyl-1D-myo-inositol 4-phosphate (1-18:1, 2-18:1) in the cytoplasm. PI 4,5-P2 phosphatase (1-18:1, 2-18:1), cytoplasm (No3), encoded by INP53.
- H2O [endoplasmic reticulum membrane] + 1-phosphatidyl-1D-myo-inositol 4,5-bisphosphate (1-16:0, 2-16:1) [endoplasmic reticulum membrane] + 2.5253e-05 prot_Q08227 [cytoplasm] -> phosphate [endoplasmic reticulum membrane] + 1-phosphatidyl-1D-myo-inositol 4-phosphate (1-16:0, 2-16:1) [endoplasmic reticulum membrane]. PI 4,5-P2 phosphatase (1-16:0, 2-16:1), ER membrane (No1), encoded by INP54.
- H2O [endoplasmic reticulum membrane] + 1-phosphatidyl-1D-myo-inositol 4-phosphate (1-16:0, 2-16:1) [endoplasmic reticulum membrane] + 3.3347e-07 prot_P32368 [cytoplasm] -> phosphate [endoplasmic reticulum membrane] + 1-phosphatidyl-1D-myo-inositol (1-16:0, 2-16:1) [endoplasmic reticulum membrane]. PI 4-P phosphatase (1-16:0, 2-16:1), ER membrane (No1), encoded by SAC1.
- H2O [endoplasmic reticulum membrane] + 1-phosphatidyl-1D-myo-inositol 4,5-bisphosphate (1-16:1, 2-16:1) [endoplasmic reticulum membrane] + 2.5253e-05 prot_Q08227 [cytoplasm] -> phosphate [endoplasmic reticulum membrane] + 1-phosphatidyl-1D-myo-inositol 4-phosphate (1-16:1, 2-16:1) [endoplasmic reticulum membrane]. PI 4,5-P2 phosphatase (1-16:1, 2-16:1), ER membrane (No1), encoded by INP54.
- H2O [endoplasmic reticulum membrane] + 1-phosphatidyl-1D-myo-inositol 4-phosphate (1-16:1, 2-16:1) [endoplasmic reticulum membrane] + 3.3347e-07 prot_P32368 [cytoplasm] -> phosphate [endoplasmic reticulum membrane] + 1-phosphatidyl-1D-myo-inositol (1-16:1, 2-16:1) [endoplasmic reticulum membrane]. PI 4-P phosphatase (1-16:1, 2-16:1), ER membrane (No1), encoded by SAC1.
- H2O [endoplasmic reticulum membrane] + 1-phosphatidyl-1D-myo-inositol 4,5-bisphosphate (1-18:0, 2-16:1) [endoplasmic reticulum membrane] + 2.5253e-05 prot_Q08227 [cytoplasm] -> phosphate [endoplasmic reticulum membrane] + 1-phosphatidyl-1D-myo-inositol 4-phosphate (1-18:0, 2-16:1) [endoplasmic reticulum membrane]. PI 4,5-P2 phosphatase (1-18:0, 2-16:1), ER membrane (No1), encoded by INP54.
- H2O [endoplasmic reticulum membrane] + 1-phosphatidyl-1D-myo-inositol 4-phosphate (1-18:0, 2-16:1) [endoplasmic reticulum membrane] + 3.3347e-07 prot_P32368 [cytoplasm] -> phosphate [endoplasmic reticulum membrane] + 1-phosphatidyl-1D-myo-inositol (1-18:0, 2-16:1) [endoplasmic reticulum membrane]. PI 4-P phosphatase (1-18:0, 2-16:1), ER membrane (No1), encoded by SAC1.
- H2O [endoplasmic reticulum membrane] + 1-phosphatidyl-1D-myo-inositol 4,5-bisphosphate (1-18:1, 2-16:1) [endoplasmic reticulum membrane] + 2.5253e-05 prot_Q08227 [cytoplasm] -> phosphate [endoplasmic reticulum membrane] + 1-phosphatidyl-1D-myo-inositol 4-phosphate (1-18:1, 2-16:1) [endoplasmic reticulum membrane]. PI 4,5-P2 phosphatase (1-18:1, 2-16:1), ER membrane (No1), encoded by INP54.
- H2O [endoplasmic reticulum membrane] + 1-phosphatidyl-1D-myo-inositol 4-phosphate (1-18:1, 2-16:1) [endoplasmic reticulum membrane] + 3.3347e-07 prot_P32368 [cytoplasm] -> phosphate [endoplasmic reticulum membrane] + 1-phosphatidyl-1D-myo-inositol (1-18:1, 2-16:1) [endoplasmic reticulum membrane]. PI 4-P phosphatase (1-18:1, 2-16:1), ER membrane (No1), encoded by SAC1.
- H2O [endoplasmic reticulum membrane] + 1-phosphatidyl-1D-myo-inositol 4,5-bisphosphate (1-16:0, 2-18:1) [endoplasmic reticulum membrane] + 2.5253e-05 prot_Q08227 [cytoplasm] -> phosphate [endoplasmic reticulum membrane] + 1-phosphatidyl-1D-myo-inositol 4-phosphate (1-16:0, 2-18:1) [endoplasmic reticulum membrane]. PI 4,5-P2 phosphatase (1-16:0, 2-18:1), ER membrane (No1), encoded by INP54.
- H2O [endoplasmic reticulum membrane] + 1-phosphatidyl-1D-myo-inositol 4-phosphate (1-16:0, 2-18:1) [endoplasmic reticulum membrane] + 3.3347e-07 prot_P32368 [cytoplasm] -> phosphate [endoplasmic reticulum membrane] + 1-phosphatidyl-1D-myo-inositol (1-16:0, 2-18:1) [endoplasmic reticulum membrane]. PI 4-P phosphatase (1-16:0, 2-18:1), ER membrane (No1), encoded by SAC1.
- H2O [endoplasmic reticulum membrane] + 1-phosphatidyl-1D-myo-inositol 4,5-bisphosphate (1-16:1, 2-18:1) [endoplasmic reticulum membrane] + 2.5253e-05 prot_Q08227 [cytoplasm] -> phosphate [endoplasmic reticulum membrane] + 1-phosphatidyl-1D-myo-inositol 4-phosphate (1-16:1, 2-18:1) [endoplasmic reticulum membrane]. PI 4,5-P2 phosphatase (1-16:1, 2-18:1), ER membrane (No1), encoded by INP54.
- H2O [endoplasmic reticulum membrane] + 1-phosphatidyl-1D-myo-inositol 4-phosphate (1-16:1, 2-18:1) [endoplasmic reticulum membrane] + 3.3347e-07 prot_P32368 [cytoplasm] -> phosphate [endoplasmic reticulum membrane] + 1-phosphatidyl-1D-myo-inositol (1-16:1, 2-18:1) [endoplasmic reticulum membrane]. PI 4-P phosphatase (1-16:1, 2-18:1), ER membrane (No1), encoded by SAC1.
- H2O [endoplasmic reticulum membrane] + 1-phosphatidyl-1D-myo-inositol 4,5-bisphosphate (1-18:0, 2-18:1) [endoplasmic reticulum membrane] + 2.5253e-05 prot_Q08227 [cytoplasm] -> phosphate [endoplasmic reticulum membrane] + 1-phosphatidyl-1D-myo-inositol 4-phosphate (1-18:0, 2-18:1) [endoplasmic reticulum membrane]. PI 4,5-P2 phosphatase (1-18:0, 2-18:1), ER membrane (No1), encoded by INP54.
- H2O [endoplasmic reticulum membrane] + 1-phosphatidyl-1D-myo-inositol 4-phosphate (1-18:0, 2-18:1) [endoplasmic reticulum membrane] + 3.3347e-07 prot_P32368 [cytoplasm] -> phosphate [endoplasmic reticulum membrane] + 1-phosphatidyl-1D-myo-inositol (1-18:0, 2-18:1) [endoplasmic reticulum membrane]. PI 4-P phosphatase (1-18:0, 2-18:1), ER membrane (No1), encoded by SAC1.
- H2O [endoplasmic reticulum membrane] + 1-phosphatidyl-1D-myo-inositol 4,5-bisphosphate (1-18:1, 2-18:1) [endoplasmic reticulum membrane] + 2.5253e-05 prot_Q08227 [cytoplasm] -> phosphate [endoplasmic reticulum membrane] + 1-phosphatidyl-1D-myo-inositol 4-phosphate (1-18:1, 2-18:1) [endoplasmic reticulum membrane]. PI 4,5-P2 phosphatase (1-18:1, 2-18:1), ER membrane (No1), encoded by INP54.
- H2O [endoplasmic reticulum membrane] + 1-phosphatidyl-1D-myo-inositol 4-phosphate (1-18:1, 2-18:1) [endoplasmic reticulum membrane] + 3.3347e-07 prot_P32368 [cytoplasm] -> phosphate [endoplasmic reticulum membrane] + 1-phosphatidyl-1D-myo-inositol (1-18:1, 2-18:1) [endoplasmic reticulum membrane]. PI 4-P phosphatase (1-18:1, 2-18:1), ER membrane (No1), encoded by SAC1.
- dihydroxyacetone phosphate + 3.2067e-08 prot_P00942 -> glyceraldehyde 3-phosphate in the cytoplasm. triose-phosphate isomerase (No1), encoded by TPI1.
- glyceraldehyde 3-phosphate + 3.2067e-08 prot_P00942 -> dihydroxyacetone phosphate in the cytoplasm. triose-phosphate isomerase (reversible) (No1), encoded by TPI1.